AGORA2 Cronobacter sakazakii SP291: Fructose and mannose metabolism
Organism: Cronobacter sakazakii SP291
25 reactions and 47 genes.

reaction | equation | compartment | EC | gene rule | PMID
A6PT: ATP:D-allose 6-phosphotransferase | D-Allose + ATP ⇌ ADP + D-Allose 6-phosphate + H+ | cytosol | - | WP_015386791.1 | -
AMPGPH: alpha-D-mannosyl-3-phosphoglycerate phosphohydrolase | 2-(alpha-D-Mannosyl)-3-phosphoglycerate + H2O ⇌ H+ + 2(alpha-D-Mannosyl)-D-glycerate + phosphate | cytosol | - | WP_004386735.1 | -
DF2PP: D-Fructose 2-phosphate phosphatase | beta-D-Fructose 2-phosphate + H2O ⇌ D-Fructose + H+ + phosphate | cytosol | - | otsB [WP_007850904.1] | -
HEX7: Hexokinase (D-Fructose:ATP) | ATP + D-Fructose → ADP + D-Fructose 6-phosphate + H+ | cytosol | 2.7.1.1, 2.7.1.4 | - | -
ADP1P: ADP:D-fructose-6-phosphate 1-phosphotransferase | ADP + D-Fructose 6-phosphate ⇌ AMP + D-Fructose 1,6-bisphosphate + H+ | cytosol | - | CSSP291_RS18660 or WP_004386190.1 or WP_004387701.1 | -
M1PD: mannitol-1-phosphate 5-dehydrogenase | D-Mannitol 1-phosphate + NAD+ ⇌ D-Fructose 6-phosphate + H+ + NADH | cytosol | 1.1.1.17 | (CSSP291_RS17940 or WP_015387097.1) or (CSSP291_RS17940 or WP_015387097.1) | -
MAN6PI: Mannose-6-Phosphate Isomerase | D-Mannose 6-phosphate ⇌ D-Fructose 6-phosphate | cytosol | 5.3.1.8 | (WP_015386748.1 or CSSP291_RS05585 or CSSP291_RS12955 or CSSP291_RS08110 or CSSP291_RS04215 or WP_004387326.1 or CSSP291_RS09305) or CSSP291_RS15185 | -
KHK: Ketohexokinase | ATP + D-Fructose → ADP + D-Fructose 1-phosphate + H+ | cytosol | 2.7.1.3 | CSSP291_RS17105 | -
FBA2: D-Fructose 1-Phosphate D-Glyceraldehyde-3-Phosphate-Lyase | D-Fructose 1-phosphate ⇌ Dihydroxyacetone phosphate + D-Glyceraldehyde | cytosol | 4.1.2.13 | CSSP291_RS02090 | -
RMPA: Rhamnulose-1-phosphate aldolase | L-Rhamnulose 1-phosphate ⇌ Dihydroxyacetone phosphate + (S)-lactaldehyde | cytosol | 4.1.2.19 | CSSP291_RS17805 or WP_004385151.1 | -
TRIOK: Triokinase | ATP + D-Glyceraldehyde → ADP + Glyceraldehyde 3-phosphate + H+ | cytosol | 2.7.1.28 | WP_015386937.1 or CSSP291_RS13180 or CSSP291_RS21515 | -
XYLI2: xylose isomerase | D-glucose ⇌ D-Fructose | cytosol | 5.3.1.5 | (WP_004387593.1 or CSSP291_RS19275) or (CSSP291_RS00330 or WP_004387524.1) | -
ETLPT: ATP:erythritol 4-phosphotransferase | ATP + Erythritol ⇌ ADP + D-Erythritol 4-phosphate | cytosol | - | glpK [WP_007798050.1] or CSSP291_RS17735 | -
FBP26: Fructose-2, 6-Bisphosphate 2-Phosphatase | beta-D-fructofuranose 2,6-bisphosphate(4-) + H2O → D-Fructose 6-phosphate + phosphate | cytosol | 3.1.3.46 | CSSP291_RS13160 | -
FK: Fucokinase | ATP + L-fucose → ADP + L-Fucose 1-phosphate + H+ | cytosol | 2.7.1.52 | fruK [WP_004387452.1] or CSSP291_RS05140 | -
HEX4: Hexokinase (D-Mannose:ATP) | ATP + D-Mannose → ADP + H+ + D-Mannose 6-phosphate | cytosol | 2.7.1.1, 2.7.1.7 | - | -
PMANM: Phosphomannomutase | D-Mannose 1-phosphate ⇌ D-Mannose 6-phosphate | cytosol | 5.4.2.8 | CSSP291_RS05590 | -
MAN1PT2: Mannose-1-Phosphate Guanylyltransferase (GDP) | GDP + H+ + D-Mannose 1-phosphate → GDP-alpha-D-mannose(2-) + phosphate | cytosol | 2.7.7.22 | (CSSP291_RS05585 or WP_007851132.1) or (WP_007851132.1 or CSSP291_RS05585) | -
GMAND: GDP-D-Mannose Dehydratase | GDP-alpha-D-mannose(2-) → GDP-4-dehydro-6-deoxy-alpha-D-mannose(2-) + H2O | cytosol | 4.2.1.47 | CSSP291_RS05565 or gmd [WP_004386768.1] | -
GFUCS: GDP-L-Fucose Synthase | GDP-4-dehydro-6-deoxy-alpha-D-mannose(2-) + H+ + NADPH → GDP-L-fucose(2-) + NADP+ | cytosol | 1.1.1.271 | CSSP291_RS05570 | -
MANA4: Alpha-galactosidase (EC 3.2.1.22) | H2O + mannotriose (beta-1,4) ⇌ D-Galactose + Melibiose | cytosol | 3.2.1.22 | CSSP291_RS17825 or WP_004385155.1 | -
MNLP: mannitol 1 phosphatase | H2O + D-Mannitol 1-phosphate → D-Mannitol + phosphate | cytosol | - | CSSP291_RS21740 | -
RMI: L-rhamnose isomerase | L-Rhamnose ⇌ L-Rhamnulose | cytosol | 5.3.1.14 | (WP_004385150.1 or CSSP291_RS17800) or (WP_004385150.1 or CSSP291_RS17800) | -
RMK: rhamnulokinase | ATP + L-Rhamnulose → ADP + H+ + L-Rhamnulose 1-phosphate | cytosol | 2.7.1.5 | CSSP291_RS17795 or WP_015387091.1 | -
SCALDOR: salicylaldehyde:NAD+ oxidoreductase | H2O + NAD+ + Salicylaldehyde ⇌ 2 H+ + NADH + Salicylic acid, o-Hydroxybenzoic acid | cytosol | - | CSSP291_RS19820 or asd [WP_012126368.1] or WP_004388554.1 | -

Genes: WP_015386791.1, CSSP291_RS18660, WP_004386190.1, WP_004387701.1, WP_004386735.1, otsB, glpK, CSSP291_RS17735, CSSP291_RS02090, CSSP291_RS13160, fruK, CSSP291_RS05140, CSSP291_RS05570, CSSP291_RS05565, gmd, CSSP291_RS17105, CSSP291_RS17940, WP_015387097.1, CSSP291_RS05585, WP_007851132.1, WP_015386748.1, CSSP291_RS12955, CSSP291_RS08110, CSSP291_RS04215, WP_004387326.1, CSSP291_RS09305, CSSP291_RS15185, CSSP291_RS17825, WP_004385155.1, CSSP291_RS21740, CSSP291_RS05590, WP_004385150.1, CSSP291_RS17800, CSSP291_RS17795, WP_015387091.1, CSSP291_RS17805, WP_004385151.1, CSSP291_RS19820, asd, WP_004388554.1, WP_015386937.1, CSSP291_RS13180, CSSP291_RS21515, WP_004387593.1, CSSP291_RS19275, CSSP291_RS00330, WP_004387524.1